D-Glutamine and D-glutamate metabolism in Latilactobacillus sakei
Subsystem of Lactobacillus sakei strain LK-145 (Tjmoutinho/Lactobacillus), a genome-scale metabolic model of Latilactobacillus sakei. It holds 3 reactions and 2 genes.
The model file names no subsystems; reactions are grouped by the subsystem or pathway that their identifiers have in BiGG, VMH, KEGG or MetaCyc, so a group may be only a fragment of its pathway.

reaction | equation | compartment | EC | gene rule | PMID
rxn00193_c: glutamate racemase | L-Glutamate ⇌ D-Glutamate | cytosol | 5.1.1.3 | 1599__SBML_DOT>SBML_DOT__peg_._1533 | -
rxn02008_c: UDP-N-acetylmuramoyl-L-alanine:D-glutamate ligase(ADP-forming) | ATP + D-Glutamate + UDP-N-acetylmuramoyl-L-alanine → ADP + Phosphate + H+ + UDP-N-acetylmuramoyl-L-alanyl-D-glutamate | cytosol | 6.3.2.9 | 1599__SBML_DOT>SBML_DOT__peg_._1186 | -
rxn02286_c: UDP-N-acetylmuramate:L-alanine ligase (ADP-forming) | ATP + L-Alanine + UDP-MurNAc → ADP + Phosphate + H+ + UDP-N-acetylmuramoyl-L-alanine | cytosol | 6.3.2.8 | - | -